One subsystem of EC_iCH360_unadjusted_kcats (klamt-lab/COBRA-k), a genome-scale metabolic model of Escherichia coli str. K-12 substr. MG1655: 22 reactions and 16 genes.
The model file names no subsystems; reactions are grouped by the subsystem or pathway that their identifiers have in BiGG, VMH, KEGG or MetaCyc, so a group may be only a fragment of its pathway.

1. Shikimate dehydrogenase, EC 1.1.1.25, 1.1.1.282
   3-Dehydroshikimate + H+ + NADPH => NADP+ + Shikimate  (cytosol)
   Genes: AROE-MONOMER
   Rhea 17739, 17738; KEGG R02413; MetaNetX MNXR104378

2. Shikimate kinase, EC 2.7.1.71
   ATP + Shikimate => ADP + H+ + Shikimate 5-phosphate  (cytosol)
   Genes: AROK-MONOMER
   Rhea 13121, 13122; KEGG R02412; MetaNetX MNXR104379

3. 3-phosphoshikimate 1-carboxyvinyltransferase, EC 2.5.1.19
   Phosphoenolpyruvate + Shikimate 5-phosphate => 5-O-(1-Carboxyvinyl)-3-phosphoshikimate + Phosphate  (cytosol)
   Genes: AROA-MONOMER
   Rhea 21259, 21257; KEGG R03460; MetaNetX MNXR103226

4. Chorismate synthase, EC 4.2.3.5
   5-O-(1-Carboxyvinyl)-3-phosphoshikimate => Chorismate + Phosphate  (cytosol)
   Genes: AROC-CPLX
   Rhea 21020, 21023; KEGG R01714; MetaNetX MNXR96709

5. Anthranilate synthase, EC 4.1.3.27
   Chorismate + L-Glutamine => Anthranilate + L-Glutamate + H+ + Pyruvate  (cytosol)
   Genes: ANTHRANSYN-CPLX
   Rhea 21734, 21733; KEGG R00986; MetaNetX MNXR95843

6. Anthranilate phosphoribosyltransferase, EC 2.4.2.18
   Anthranilate + 5-Phospho-alpha-D-ribose 1-diphosphate => Diphosphate + N-(5-Phospho-D-ribosyl)anthranilate  (cytosol)
   Genes: ANTHRANSYNCOMPII-MONOMER
   Rhea 11771, 11770; KEGG R01073; MetaNetX MNXR190678

7. Phosphoribosylanthranilate isomerase (irreversible), EC 5.3.1.24
   N-(5-Phospho-D-ribosyl)anthranilate => 1-(2-Carboxyphenylamino)-1-deoxy-D-ribulose 5-phosphate  (cytosol)
   Genes: PRAI-IGPS
   Rhea 21543, 21542; KEGG R03509; MetaNetX MNXR103156

8. Indole-3-glycerol-phosphate synthase, EC 4.1.1.48
   1-(2-Carboxyphenylamino)-1-deoxy-D-ribulose 5-phosphate + H+ => C'-(3-Indolyl)-glycerol 3-phosphate + CO2 + H2O  (cytosol)
   Genes: PRAI-IGPS
   Rhea 23476, 23479; KEGG R03508; MetaNetX MNXR145290

9. Tryptophan synthase (indoleglycerol phosphate), EC 4.1.2.8, 4.2.1.20
   C'-(3-Indolyl)-glycerol 3-phosphate => Glyceraldehyde 3-phosphate + Indole  (cytosol)
   Genes: TRYPSYN-APROTEIN
   Rhea 14082, 14081; KEGG R02340; MetaNetX MNXR151535

10. Tryptophan synthase (indole), EC 4.2.1.122, 4.2.1.20
   Indole + L-Serine => H2O + L-Tryptophan  (cytosol)
   Genes: CPLX0-2401
   Rhea 26436, 26435; KEGG R00674; MetaNetX MNXR146597

11. Phenylalanine transaminase, EC 2.6.1.57, 2.6.1.5, 2.6.1.9, 2.6.1.1
   L-Glutamate + Phenylpyruvate => 2-Oxoglutarate + L-Phenylalanine  (cytosol)
   Genes: TYRB-DIMER
   Rhea 25153, 25155; KEGG R00694; MetaNetX MNXR126234

12. Phenylalanine transaminase, EC 2.6.1.57, 2.6.1.5, 2.6.1.9, 2.6.1.1
   2-Oxoglutarate + L-Phenylalanine => L-Glutamate + Phenylpyruvate  (cytosol)
   Genes: TYRB-DIMER
   Rhea 25153, 25155; KEGG R00694; MetaNetX MNXR126234

13. Tyrosine transaminase, EC 2.6.1.57, 2.6.1.5, 2.6.1.9, 2.6.1.1
   3-(4-Hydroxyphenyl)pyruvate + L-Glutamate => 2-Oxoglutarate + L-Tyrosine  (cytosol)
   Genes: ASPAMINOTRANS-DIMER
   Rhea 15094, 15096; KEGG R00734; MetaNetX MNXR105000

14. Tyrosine transaminase, EC 2.6.1.57, 2.6.1.5, 2.6.1.9, 2.6.1.1
   2-Oxoglutarate + L-Tyrosine => 3-(4-Hydroxyphenyl)pyruvate + L-Glutamate  (cytosol)
   Genes: ASPAMINOTRANS-DIMER
   Rhea 15094, 15096; KEGG R00734; MetaNetX MNXR105000

15. Chorismate mutase, EC 5.4.99.5
   Chorismate => Prephenate  (cytosol)
   Genes: CHORISMUTPREPHENDEHYDROG-CPLX
   Rhea 13897, 13899; KEGG R01715; MetaNetX MNXR153200

16. Prephenate dehydratase, EC 4.2.1.91, 4.2.1.51
   H+ + Prephenate => CO2 + H2O + Phenylpyruvate  (cytosol)
   Genes: CHORISMUTPREPHENDEHYDRAT-CPLX
   Rhea 21648, 21649; KEGG R01373; MetaNetX MNXR151441

17. Prephenate dehydrogenase, EC 1.3.1.12
   NAD+ + Prephenate => 3-(4-Hydroxyphenyl)pyruvate + CO2 + NADH  (cytosol)
   Genes: CHORISMUTPREPHENDEHYDROG-CPLX
   Rhea 13872, 13870; KEGG R01728; MetaNetX MNXR146103

18. 3-phosphoshikimate 1-carboxyvinyltransferase, EC 2.5.1.19
   5-O-(1-Carboxyvinyl)-3-phosphoshikimate + Phosphate => Phosphoenolpyruvate + Shikimate 5-phosphate  (cytosol)
   Genes: AROA-MONOMER
   Rhea 21259, 21257; KEGG R03460; MetaNetX MNXR103226

19. 3-deoxy-D-arabino-heptulosonate 7-phosphate synthetase, EC 2.5.1.54
   D-Erythrose 4-phosphate + H2O + Phosphoenolpyruvate => 2-Dehydro-3-deoxy-D-arabino-heptonate 7-phosphate + Phosphate  (cytosol)
   Genes: AROG-CPLX
   Rhea 14718, 14719; KEGG R01826; MetaNetX MNXR97218

20. 3-dehydroquinate synthase, EC 4.2.3.4
   2-Dehydro-3-deoxy-D-arabino-heptonate 7-phosphate => 3-Dehydroquinate + Phosphate  (cytosol)
   Genes: AROB-MONOMER
   Rhea 21968, 21970; KEGG R03083; MetaNetX MNXR153354

21. 3-dehydroquinate dehydratase, irreversible, EC 4.2.1.10
   3-Dehydroquinate => 3-Dehydroshikimate + H2O  (cytosol)
   Genes: AROD-CPLX
   Rhea 21099, 21097; KEGG R03084; MetaNetX MNXR153359

22. Shikimate dehydrogenase, EC 1.1.1.25, 1.1.1.282
   NADP+ + Shikimate => 3-Dehydroshikimate + H+ + NADPH  (cytosol)
   Genes: AROE-MONOMER
   Rhea 17739, 17738; KEGG R02413; MetaNetX MNXR104378

Subsystem: Tyrosine, Tryptophan, and Phenylalanine Metabolism